Cardiolipin Biosynthesis CL(18:2(9Z,12Z)/18:1(11Z)/18:1(9Z)/16:0) (SMP0094808, PW095829)

Organism: Rattus norvegicus
Category: Metabolite Pathway / Metabolic

Description:
Cardiolipin (CL) is an important component of the inner mitochondrial membrane where it constitutes about 20% of the total lipid composition. It is essential for the optimal function of numerous enzymes that are involved in mitochondrial energy metabolism (Wikipedia). Cardiolipin biosynthesis occurs mainly in the mitochondria, but there also exists an alternative synthesis route for CDP-diacylglycerol that takes place in the endoplasmic reticulum. This second route may supplement this pathway. All membrane-localized enzymes are coloured dark green in the image. First, dihydroxyacetone phosphate (or glycerone phosphate) from glycolysis is used by the cytosolic enzyme glycerol-3-phosphate dehydrogenase [NAD(+)] to synthesize sn-glycerol 3-phosphate. Second, the mitochondrial outer membrane enzyme glycerol-3-phosphate acyltransferase esterifies an acyl-group to the sn-1 position of sn-glycerol 3-phosphate to form 1-acyl-sn-glycerol 3-phosphate (lysophosphatidic acid or LPA). Third, the enzyme 1-acyl-sn-glycerol-3-phosphate acyltransferase converts LPA into phosphatidic acid (PA or 1,2-diacyl-sn-glycerol 3-phosphate) by esterifying an acyl-group to the sn-2 position of the glycerol backbone. PA is then transferred to the inner mitochondrial membrane to continue cardiolipin synthesis. Fourth, magnesium-dependent phosphatidate cytidylyltransferase catalyzes the conversion of PA into CDP-diacylglycerol. Fifth, CDP-diacylglycerol--glycerol-3-phosphate 3-phosphatidyltransferase synthesizes phosphatidylglycerophosphate (PGP). Sixth, phosphatidylglycerophosphatase and protein-tyrosine phosphatase dephosphorylates PGP to form phosphatidylglycerol (PG). Last, cardiolipin synthase catalyzes the synthesis of cardiolipin by transferring a phosphatidyl group from a second CDP-diacylglycerol to PG. It requires a divalent metal cation cofactor.

Reactions and transport:
1. NADH + Dihydroxyacetone phosphate + Hydrogen Ion => NAD + Glycerol 3-phosphate; enzyme: Glycerol-3-phosphate dehydrogenase [NAD(+)], cytoplasmic (Gpd1l)
2. Linoleoyl-CoA + Glycerol 3-phosphate => Coenzyme A + LPA(18:2(9Z,12Z)/0:0); enzyme: Glycerol-3-phosphate acyltransferase 2, mitochondrial (Gpat2)
3. LPA(18:2(9Z,12Z)/0:0) + cis-Vaccenoyl-CoA => Coenzyme A + PA(18:2(9Z,12Z)/18:1(11Z)); enzyme: 1-acylglycerol-3-phosphate O-acyltransferase 1
4. Transport: PA(18:2(9Z,12Z)/18:1(11Z)) [Mitochondrial Outer Membrane] => PA(18:2(9Z,12Z)/18:1(11Z)) [Mitochondrial Inner Membrane]
5. Cytidine triphosphate + PA(18:2(9Z,12Z)/18:1(11Z)) => CDP-DG(18:2(9Z,12Z)/18:1(11Z)) + Pyrophosphate; enzyme: Phosphatidate cytidylyltransferase (Cds2); EC 2.7.7.41
6. CDP-DG(18:2(9Z,12Z)/18:1(11Z)) + Glycerol 3-phosphate => Cytidine monophosphate + PGP(18:2(9Z,12Z)/18:1(11Z)); enzyme: CDP-diacylglycerol--glycerol-3-phosphate 3-phosphatidyltransferase (Pgs1); EC 2.7.8.5
7. Water + PGP(18:2(9Z,12Z)/18:1(11Z)) => PG(18:2(9Z,12Z)/18:1(11Z)) + Phosphate; enzyme: Phosphatidylglycerophosphatase and protein-tyrosine phosphatase 1 (Ptpmt1)
8. PG(18:2(9Z,12Z)/18:1(11Z)) + CDP-DG(18:1(9Z)/16:0) => Cytidine monophosphate + CL(18:2(9Z,12Z)/18:1(11Z)/18:1(9Z)/16:0); enzyme: Cardiolipin synthase (CMP-forming) (Crls1)

Linked pathways:
Glycolysis via Dihydroxyacetone phosphate

Proteins:
Phosphatidate cytidylyltransferase (Cds2, G3V8W2); Phosphatidylglycerophosphatase and protein-tyrosine phosphatase 1 (Ptpmt1, G3V7B6); CDP-diacylglycerol--glycerol-3-phosphate 3-phosphatidyltransferase (Pgs1, D4A5W8); Cardiolipin synthase (CMP-forming) (Crls1, Q5U2V5); Glycerol-3-phosphate dehydrogenase [NAD(+)] (Gpd1l, D3ZAP9); Glycerol-3-phosphate acyltransferase 2, mitochondrial (Gpat2, D3ZI76); 1-acylglycerol-3-phosphate O-acyltransferase 1

Metabolites:
CDP-DG(18:1(9Z)/16:0); CDP-DG(18:2(9Z,12Z)/18:1(11Z)); CL(18:2(9Z,12Z)/18:1(11Z)/18:1(9Z)/16:0); Coenzyme A; Cytidine monophosphate; Cytidine triphosphate; Dihydroxyacetone phosphate; Glycerol 3-phosphate; Hydrogen Ion; LPA(18:2(9Z,12Z)/0:0); Linoleoyl-CoA; NAD; NADH; PA(18:2(9Z,12Z)/18:1(11Z)); PG(18:2(9Z,12Z)/18:1(11Z)); PGP(18:2(9Z,12Z)/18:1(11Z)); Phosphate; Pyrophosphate; Water; cis-Vaccenoyl-CoA

References:
PMID 15057822, PMID 22673903, PMID 15489334, PMID 15632090